A KEGG organism pathway
Organism: Pseudomonas sp. ML2-2023-6 (Prokaryotes > Bacteria > other Gammaproteobacteria > Pseudomonas)
Derived from the reference map by orthology, which does not show that the pathway is active here.
Only part of this genome's gene assignments is listed here.

## Reactions
  epsilon-Caprolactone => 6-Hydroxyhexanoic acid. epsilon-Caprolactone + H2O <=> 6-Hydroxyhexanoic acid (R03751, EC 3.1.1.17). Catalysed by gluconolactonase: V6L79_16750.
  5-Carboxy-2-pentenoyl-CoA => (3S)-3-Hydroxyadipyl-CoA. 5-Carboxy-2-pentenoyl-CoA + H2O <=> (3S)-3-Hydroxyadipyl-CoA (R06942, EC 4.2.1.17). Catalysed by enoyl-CoA hydratase: V6L79_17415; 3-hydroxyacyl-CoA dehydrogenase / enoyl-CoA hydratase / 3-hydroxybutyryl-CoA epimerase / enoyl-CoA isomerase: fadB (V6L79_10105).
  (3S)-3-Hydroxyadipyl-CoA => 3-Oxoadipyl-CoA. (3S)-3-Hydroxyadipyl-CoA + NAD+ <=> 3-Oxoadipyl-CoA + NADH + H+ (R06941, EC 1.1.1.35). Catalysed by 3-hydroxyacyl-CoA dehydrogenase / enoyl-CoA hydratase / 3-hydroxybutyryl-CoA epimerase / enoyl-CoA isomerase: fadB.

Name of this pathway: Caprolactam degradation - Pseudomonas sp. ML2-2023-6
KEGG pathway psmz00930
Class: Metabolism > Xenobiotics biodegradation and metabolism
